One subsystem of allOutput (diCenzo-GC/S_meliloti_pSymA_swapping), a genome-scale metabolic model of an organism or community that the file does not name: 7 reactions and 11 genes.
The model file names no subsystems; reactions are grouped by the subsystem or pathway that their identifiers have in BiGG, VMH, KEGG or MetaCyc, so a group may be only a fragment of its pathway.

- H+ + (CH3)3NO <-> Formaldehyde + (CH3)2NH in the cytosol. Trimethylamine-N-oxide formaldehyde-lyase (EC 4.1.2.32), encoded by Annotated_BL225C.CDS.10346.
- GSH + Formaldehyde <-> S-(Hydroxymethyl)glutathione in the cytosol. S-(hydroxymethyl)glutathione synthase (EC 4.4.1.22), encoded by Annotated_BL225C.CDS.13186.
- NAD + S-(Hydroxymethyl)glutathione <-> NADH + H+ + S-Formylglutathione in the cytosol. S-(hydroxymethyl)glutathione dehydrogenase (EC 1.-.-.-, 1.1.1.284), encoded by Annotated_BL225C.CDS.13203 or Annotated_BL225C.CDS.8160.
- H2O + S-Formylglutathione <-> GSH + H+ + Formate in the cytosol. S-Formylglutathione hydrolase (EC 3.1.2.12), encoded by Annotated_BL225C.CDS.13202 or Annotated_BL225C.CDS.8157.
- H2O + (CH3)3N + Electron-transferring flavoprotein <-> Formaldehyde + (CH3)2NH + Reduced electron-transferring flavoprotein in the cytosol. Trimethylamine dehydrogenase (EC 1.5.8.2), encoded by Annotated_BL225C.CDS.11076.
- H2O + D-fructose-1,6-bisphosphate -> H+ + Phosphate + D-fructose-6-phosphate in the cytosol. D-Fructose-1,6-bisphosphate 1-phosphohydrolase (EC 3.1.3.11), encoded by Annotated_BL225C.CDS.13177 or unknown gene.
- D-fructose-1,6-bisphosphate <-> Glycerone-phosphate + Glyceraldehyde3-phosphate in the cytosol. D-Fructose-1,6-bisphosphate D-glyceraldehyde-3-phosphate-lyase (EC 4.1.2.13), encoded by (Annotated_BL225C.CDS.12532 or Annotated_BL225C.CDS.13180) or Annotated_BL225C.CDS.9731.

Subsystem: Methane metabolism